Cardiolipin Biosynthesis CL(18:0/22:5(7Z,10Z,13Z,16Z,19Z)/18:0/20:5(5Z,8Z,11Z,14Z,17Z)) (SMP0651396)

Organism: Rattus norvegicus
Category: Metabolite Pathway / Metabolic

Description
Cardiolipin (CL) is an important component of the inner mitochondrial membrane where it constitutes about 20% of the total lipid composition. It is essential for the optimal function of numerous enzymes that are involved in mitochondrial energy metabolism (Wikipedia). Cardiolipin biosynthesis occurs mainly in the mitochondria, but there also exists an alternative synthesis route for CDP-diacylglycerol that takes place in the endoplasmic reticulum. This second route may supplement this pathway. All membrane-localized enzymes are coloured dark green in the image. First, dihydroxyacetone phosphate (or glycerone phosphate) from glycolysis is used by the cytosolic enzyme glycerol-3-phosphate dehydrogenase [NAD(+)] to synthesize sn-glycerol 3-phosphate. Second, the mitochondrial outer membrane enzyme glycerol-3-phosphate acyltransferase esterifies an acyl-group to the sn-1 position of sn-glycerol 3-phosphate to form 1-acyl-sn-glycerol 3-phosphate (lysophosphatidic acid or LPA). Third, the enzyme 1-acyl-sn-glycerol-3-phosphate acyltransferase converts LPA into phosphatidic acid (PA or 1,2-diacyl-sn-glycerol 3-phosphate) by esterifying an acyl-group to the sn-2 position of the glycerol backbone. PA is then transferred to the inner mitochondrial membrane to continue cardiolipin synthesis. Fourth, magnesium-dependent phosphatidate cytidylyltransferase catalyzes the conversion of PA into CDP-diacylglycerol. Fifth, CDP-diacylglycerol--glycerol-3-phosphate 3-phosphatidyltransferase synthesizes phosphatidylglycerophosphate (PGP). Sixth, phosphatidylglycerophosphatase and protein-tyrosine phosphatase dephosphorylates PGP to form phosphatidylglycerol (PG). Last, cardiolipin synthase catalyzes the synthesis of cardiolipin by transferring a phosphatidyl group from a second CDP-diacylglycerol to PG. It requires a divalent metal cation cofactor.

References
PMID 15057822, PMID 22673903, PMID 15489334, PMID 15632090